One subsystem of AGORA2 Streptococcus mutans NV1996, a genome-scale metabolic model of Streptococcus mutans NV1996, version 2.01: 7 reactions and 14 genes.

1. (2E,6E)-farnesyl-diphosphate diphosphate-lyase(alpha-farnesene-forming)
   Farnesyl diphosphate <=> alpha-Farnesene + Diphosphate  (cytosol)
   Genes: WP_002264796.1 or SMU77_RS05340

2. Hydroxymethylglutaryl CoA reductase (ir), EC 1.1.1.88
   2 H+ + Hydroxymethylglutaryl-CoA + 2 NADH => CoA + (R)-mevalonate + 2 NAD+  (cytosol)
   Genes: SMU77_RS08115
   MetaNetX MNXR14942

3. Mevalonate Kinase (ATP) Cytosol
   ATP + (R)-mevalonate => (R)-5-phosphonatomevalonate(3-) + ADP + H+  (cytosol)
   Genes: (SMU77_RS06190 or WP_002291214.1) or (WP_002267139.1 or SMU77_RS02405)
   MetaNetX MNXR3507

4. Phosphomevalonate Kinase, Cytosol
   (R)-5-phosphonatomevalonate(3-) + ATP => (R)-5-Diphosphomevalonate + ADP  (cytosol)
   Genes: WP_002290934.1 or SMU77_RS08095
   MetaNetX MNXR69766

5. Diphosphomevalonate Decarboxylase, Cytosol
   (R)-5-Diphosphomevalonate + ATP => ADP + CO2 + Isopentenyl diphosphate + phosphate  (cytosol)
   Genes: WP_002267991.1 or SMU77_RS08090
   MetaNetX MNXR68753

6. Isopentenyl-Diphosphate D-Isomerase, EC 5.3.3.2
   Isopentenyl diphosphate <=> Dimethylallyl diphosphate  (cytosol)
   Genes: SMU77_RS08100
   Rhea 23287; KEGG R01123; MetaNetX MNXR100796

7. Hydroxymethylglutaryl CoA synthase, EC 2.3.3.10
   CoA + H+ + Hydroxymethylglutaryl-CoA <=> Acetoacetyl-CoA + Acetyl-CoA + H2O  (cytosol)
   Genes: SMU77_RS08120 or WP_002266471.1
   MetaNetX MNXR100660

Genes: WP_002267991.1, SMU77_RS08090, WP_002264796.1, SMU77_RS05340, SMU77_RS08115, SMU77_RS08120, WP_002266471.1, SMU77_RS08100, SMU77_RS06190, WP_002291214.1, WP_002267139.1, SMU77_RS02405, WP_002290934.1, SMU77_RS08095

Subsystem: Squalene and cholesterol synthesis